Path2Models BMID000000140912: Glycerolipid metabolism
Organism: Dictyoglomus thermophilum (strain ATCC 35947 / DSM 3960 / H-6-12)
8 reactions and 18 genes.
The model assigns no subsystems; reactions are grouped by the KEGG pathway of their KEGG reaction, so a group may be only a fragment of its pathway. Arrows are two-way because the pipeline did not curate directions.

- H(+) + NADH(2-) + 3-hydroxypropanal <-> propane-1,3-diol + NAD(+) in the intracellular. propane-1,3-diol:NAD+ 1-oxidoreductase (EC 1.1.1.202), encoded by DICTH_1895 or MetaCyc_GHF9_1877_MONOMER.
- 3-[alpha-D-galactosyl-(1->6)-beta-D-galactosyl]-1,2-diacyl-sn-glycerol + H2O <-> D-galactopyranose + 1,2-diacyl-3-beta-D-galactosyl-sn-glycerol in the intracellular. Digalactosyl-diacylglycerol galactohydrolase (EC 3.2.1.22), encoded by DICTH_0117 or DICTH_0275 or DICTH_1562 or DICTH_1638 or DICTH_1885.
- a 1,2-diacylglycerol-3-phosphate + CoA <-> 1-acyl-sn-glycerol 3-phosphate + acyl-CoA in the intracellular. acyl-CoA:1-acyl-sn-glycerol-3-phosphate 2-O-acyltransferase (EC 2.3.1.51), encoded by DICTH_1028 or DICTH_1029 or MetaCyc_GHF9_1021_MONOMER or MetaCyc_GHF9_1022_MONOMER.
- CoA + 1-acyl-sn-glycerol 3-phosphate <-> acyl-CoA + sn-glycerol 3-phosphate(2-) in the intracellular. acyl-CoA:sn-glycerol-3-phosphate 1-O-acyltransferase (EC 2.3.1.15), encoded by DICTH_1032 or DICTH_1343 or MetaCyc_GHF9_1025_MONOMER.
- H(+) + sn-glycerol 3-phosphate(2-) + ADP <-> ATP + alditol in the intracellular. ATP:glycerol 3-phosphotransferase (EC 2.7.1.30), encoded by DICTH_0684 or MetaCyc_GHF9_678_MONOMER.
- H2O + sn-glycerol 3-phosphate(2-) <-> alditol + phosphate in the intracellular. sn-glycerol-3-phosphate phosphohydrolase (EC 3.1.3.21), encoded by DICTH_0684.
- H(+) + a 1,2-diacylglycerol-3-phosphate + ADP <-> ATP + 1,2-diacyl-sn-glycerol in the intracellular. ATP:1,2-diacylglycerol 3-phosphotransferase (EC 2.7.1.107), encoded by DICTH_1211 or MetaCyc_GHF9_1199_MONOMER.
- 1,2-diacyl-sn-glycerol + phosphate <-> a 1,2-diacylglycerol-3-phosphate + H2O in the intracellular. 1,2-diacyl-sn-glycerol 3-phosphate phosphohydrolase (EC 3.1.3.4, 3.1.3.81), encoded by DICTH_1211.

Genes: DICTH_1028, DICTH_1029, MetaCyc_GHF9_1021_MONOMER, MetaCyc_GHF9_1022_MONOMER, DICTH_1032, DICTH_1343, MetaCyc_GHF9_1025_MONOMER, DICTH_0684, MetaCyc_GHF9_678_MONOMER, DICTH_1895, MetaCyc_GHF9_1877_MONOMER, DICTH_0117, DICTH_0275, DICTH_1562, DICTH_1638, DICTH_1885, DICTH_1211, MetaCyc_GHF9_1199_MONOMER